filtered-Reactions.tbl (DriesClose/Validation-PaRMMoSaHN): ammonia assimilation cycle II
Organism: an organism or community that the file does not name
4 reactions and 2 genes.

1. glutamine synthetase, putative, EC 6.3.1.2
   NH3 + ATP + Undecaprenyl-diphospho-N-acetylmuramoyl-(N-acetylglucosamine)-L-alanyl-D-glutamyl-L-lysyl-D-alanyl-D-alanine => Phosphate + H+ + ADP + Undecaprenyl-diphospho-N-acetylmuramoyl-(N-acetylglucosamine)-L-alanyl-D-glutaminyl-L-lysyl-D-alanyl-D-alanine  (cytosol)
   Genes: EGBHEG_10360

2. glutamine synthetase, putative, EC 6.3.1.2
   NH3 + ATP + Undecaprenyl-diphospho-N-acetylmuramoyl--N-acetylglucosamine-L-ala-D-glu-meso-2-6-diaminopimeloyl-D-ala-D-ala => Phosphate + H+ + ADP + Undecaprenyl-diphospho-N-acetylmuramoyl-(N-acetylglucosamine)-L-alanyl-D-glutaminyl-meso-2,6-diaminopimeloyl-D-alanyl-D-alanine  (cytosol)
   Genes: EGBHEG_10360

3. L-Glutamate:ammonia ligase (ADP-forming), EC 6.3.1.2
   NH3 + ATP + L-Glutamate => Phosphate + H+ + ADP + L-Glutamine  (cytosol)
   Genes: EGBHEG_10360

4. L-Glutamate:ferredoxin oxidoreductase (transaminating), EC 1.4.7.1
   2 H+ + 2-Oxoglutarate + L-Glutamine + 2 Reducedferredoxin => 2 L-Glutamate + 2 Oxidizedferredoxin  (cytosol)
   Genes: EGBHEG_10370